One subsystem of BiGGr 562_61462, a genome-scale metabolic model of Escherichia coli (genome 562.61462): 68 reactions and 68 genes.
The model file names no subsystems; reactions are grouped by the subsystem or pathway that their identifiers have in BiGG, VMH, KEGG or MetaCyc, so a group may be only a fragment of its pathway.

reaction | equation | compartment | EC | gene rule | PMID
sulfate transport via ABC system (periplasm) | ATP(4-) [cytosol] + water [cytosol] + sulfate [periplasm] -> ADP(3-) [cytosol] + hydron [cytosol] + hydrogenphosphate [cytosol] + sulfate [cytosol] | several | 3.6.3.25 | (NKLFFJBJ_02827 and NKLFFJBJ_02828 and NKLFFJBJ_02826 and NKLFFJBJ_02829) or (NKLFFJBJ_00995 and NKLFFJBJ_00996 and NKLFFJBJ_00994) or (NKLFFJBJ_02826 and NKLFFJBJ_02827 and NKLFFJBJ_02828 and NKLFFJBJ_04471) | -
nitrite transport in via proton symport, reversible (periplasm) | hydron [periplasm] + nitrite [periplasm] <-> hydron [cytosol] + nitrite [cytosol] | several | - | NKLFFJBJ_01503 or NKLFFJBJ_03824 | -
chloride transport out via proton antiport (2:1) (periplasm) | 2 chloride [periplasm] + hydron [cytosol] -> 2 chloride [cytosol] + hydron [periplasm] | several | - | NKLFFJBJ_00320 | -
potassium transport in via proton symport (periplasm) | hydron [periplasm] + potassium(1+) [periplasm] -> hydron [cytosol] + potassium(1+) [cytosol] | several | - | (NKLFFJBJ_04394 and NKLFFJBJ_01640 and NKLFFJBJ_03756) or NKLFFJBJ_01531 or (NKLFFJBJ_01640 and NKLFFJBJ_01713 and NKLFFJBJ_03756) or NKLFFJBJ_04294 | -
selenate glutathione reductase | 4 glutathionate(1-) + 2 hydron + selenite(2-) -> selenodiglutathione(2-) + glutathione disulfide(2-) + 3 water | cytosol | - | - | -
selenate glutathione reductase II | selenodiglutathione(2-) + hydron + NADPH(4-) -> glutathioselenol(1-) + glutathionate(1-) + NADP(3-) | cytosol | - | - | -
selenate glutathione reductase III | glutathioselenol(1-) + NADPH(4-) -> glutathionate(1-) + NADP(3-) + selanide | cytosol | - | - | -
arsenate reductase | arsenate(3-) + 2 glutathionate(1-) -> arsenite(3-) + glutathione disulfide(2-) + water | cytosol | 1.20.4.1 | NKLFFJBJ_02898 | -
magnesium (Mg+2) transport in/out via proton antiport (periplasm) | 2 hydron [cytosol] + magnesium(2+) [periplasm] <-> 2 hydron [periplasm] + magnesium(2+) [cytosol] | several | - | - | -
aerobactin secretion (to periplasm) | aerobactinate(3-) [cytosol] + hydron [periplasm] -> aerobactinate(3-) [periplasm] + hydron [cytosol] | several | - | - | -
enterochelin transport (secretion periplasm) | enterobactin [periplasm] + hydron [periplasm] -> enterobactin [extracellular space] + hydron [cytosol] | several | - | NKLFFJBJ_03508 | -
ferroxidase | 4 iron(2+) + 4 hydron + dioxygen -> 4 iron(3+) + 2 water | periplasm | 1.16.3.1 | NKLFFJBJ_00287 or NKLFFJBJ_03791 | -
iron (III) transport via ABC system (periplasm to cytoplasm) | ATP(4-) [cytosol] + iron(3+) [periplasm] + water [cytosol] -> ADP(3-) [cytosol] + iron(3+) [cytosol] + hydron [cytosol] + hydrogenphosphate [cytosol] | several | 3.6.3.30 | - | -
cadmium (Cd+2) transport out via proton antiport (periplasm) | cadmium(2+) [cytosol] + hydron [periplasm] -> cadmium(2+) [periplasm] + hydron [cytosol] | several | - | NKLFFJBJ_04468 or NKLFFJBJ_00927 | -
cadmium (+2) transport in via permease (no H+) | cadmium(2+) [periplasm] -> cadmium(2+) [cytosol] | several | - | NKLFFJBJ_03515 | -
Cadmium (Cd+2) ABC transporter (periplasm) | ATP(4-) [cytosol] + cadmium(2+) [cytosol] + water [cytosol] -> ADP(3-) [cytosol] + cadmium(2+) [periplasm] + hydron [cytosol] + hydrogenphosphate [cytosol] | several | 3.6.3.3, 3.6.3.46 | NKLFFJBJ_03927 | -
iron (II) transport in via proton symport (periplasm) | iron(2+) [periplasm] + hydron [periplasm] -> iron(2+) [cytosol] + hydron [cytosol] | several | - | NKLFFJBJ_02799 | -
iron (Fe+2) transport out via proton antiport (periplasm) | iron(2+) [cytosol] + hydron [periplasm] -> iron(2+) [periplasm] + hydron [cytosol] | several | - | NKLFFJBJ_04468 | -
iron (II) transport via ABC system (periplasm) | ATP(4-) [cytosol] + iron(2+) [periplasm] + water [cytosol] -> ADP(3-) [cytosol] + iron(2+) [cytosol] + hydron [cytosol] + hydrogenphosphate [cytosol] | several | - | NKLFFJBJ_03860 | -
iron (+2) transport in via permease (no H+) | iron(2+) [periplasm] -> iron(2+) [cytosol] | several | - | NKLFFJBJ_03515 | -
sodium proton antiporter (H:NA is 1.5) (periplasm) | 3 hydron [periplasm] + 2 sodium(1+) [cytosol] -> 3 hydron [cytosol] + 2 sodium(1+) [periplasm] | several | - | NKLFFJBJ_01453 | -
calcium / sodium antiporter (1:1) | calcium(2+) [cytosol] + sodium(1+) [periplasm] <-> calcium(2+) [periplasm] + sodium(1+) [cytosol] | several | - | NKLFFJBJ_03668 | -
sodium proton antiporter (H:NA is 2) (periplasm) | 2 hydron [periplasm] + sodium(1+) [cytosol] -> 2 hydron [cytosol] + sodium(1+) [periplasm] | several | - | NKLFFJBJ_00173 | -
sodium transport out via proton antiport (cytoplasm to periplasm) | hydron [periplasm] + sodium(1+) [cytosol] -> hydron [cytosol] + sodium(1+) [periplasm] | several | - | NKLFFJBJ_01082 or NKLFFJBJ_01495 | -
zinc (Zn+2) transport out via proton antiport (periplasm) | hydron [periplasm] + zinc(2+) [cytosol] -> hydron [cytosol] + zinc(2+) [periplasm] | several | - | NKLFFJBJ_04468 or NKLFFJBJ_00927 | -
zinc (Zn+2) transport via ABC system (periplasm) | ATP(4-) [cytosol] + water [cytosol] + zinc(2+) [periplasm] -> ADP(3-) [cytosol] + hydron [cytosol] + hydrogenphosphate [cytosol] + zinc(2+) [cytosol] | several | 3.6.3.5 | NKLFFJBJ_02204 and NKLFFJBJ_02203 and NKLFFJBJ_02202 | -
Zinc (Zn+2) ABC transporter, efflux (periplasm) | ATP(4-) [cytosol] + water [cytosol] + zinc(2+) [cytosol] -> ADP(3-) [cytosol] + hydron [cytosol] + hydrogenphosphate [cytosol] + zinc(2+) [periplasm] | several | 3.6.3.5 | NKLFFJBJ_03927 | -
zinc transport in via permease (no H+) | zinc(2+) [periplasm] -> zinc(2+) [cytosol] | several | - | NKLFFJBJ_03515 | -
potassium transport out via proton antiport (periplasm) | hydron [periplasm] + potassium(1+) [cytosol] -> hydron [cytosol] + potassium(1+) [periplasm] | several | - | NKLFFJBJ_03806 or NKLFFJBJ_00209 or NKLFFJBJ_01495 or NKLFFJBJ_01082 | -
Potassium ABC transporter (periplasm) | ATP(4-) [cytosol] + water [cytosol] + potassium(1+) [periplasm] -> ADP(3-) [cytosol] + hydron [cytosol] + potassium(1+) [cytosol] + hydrogenphosphate [cytosol] | several | 3.6.3.10, 3.6.3.12 | NKLFFJBJ_00863 and NKLFFJBJ_00862 and NKLFFJBJ_00861 | -
mercury (Hg+2) transport out via proton antiport (periplasm) | hydron [periplasm] + mercury(2+) [cytosol] -> hydron [cytosol] + mercury(2+) [periplasm] | several | - | NKLFFJBJ_04468 | -
sulfate transport in via proton symport (periplasm to cytoplasm) | hydron [periplasm] + sulfate [periplasm] -> hydron [cytosol] + sulfate [cytosol] | several | - | NKLFFJBJ_02817 | -
Cuprous Oxidase (Cu+1) | 4 copper(1+) + 4 hydron + dioxygen -> 4 copper(2+) + 2 water | periplasm | 1.16.3 | NKLFFJBJ_00287 | -
copper transport in via permease (no H+) | copper(2+) [periplasm] -> copper(2+) [cytosol] | several | - | NKLFFJBJ_03515 | -
Copper (Cu+2) ABC transporter (periplasm) | ATP(4-) [cytosol] + copper(2+) [cytosol] + water [cytosol] -> ADP(3-) [cytosol] + copper(2+) [periplasm] + hydron [cytosol] + hydrogenphosphate [cytosol] | several | 3.6.3, 3.6.3.4 | NKLFFJBJ_03927 | -
cobalt (Co+2) transport out via proton antiport (periplasm) | cobalt(2+) [cytosol] + hydron [periplasm] -> cobalt(2+) [periplasm] + hydron [cytosol] | several | - | NKLFFJBJ_00927 or NKLFFJBJ_04468 | -
cobalt transport in via permease (no H+) | cobalt(2+) [periplasm] -> cobalt(2+) [cytosol] | several | - | NKLFFJBJ_03515 or NKLFFJBJ_04363 | -
Cobalt (Co+2) ABC transporter (periplasm) | ATP(4-) [cytosol] + cobalt(2+) [cytosol] + water [cytosol] -> ADP(3-) [cytosol] + cobalt(2+) [periplasm] + hydron [cytosol] + hydrogenphosphate [cytosol] | several | - | NKLFFJBJ_03927 | -
calcium (Ca+2) transport out via proton antiport (periplasm) | calcium(2+) [cytosol] + hydron [periplasm] -> calcium(2+) [periplasm] + hydron [cytosol] | several | - | NKLFFJBJ_01495 | -
nickle (Ni+2) transport out via proton antiport (periplasm) | hydron [periplasm] + nickel(2+) [cytosol] -> hydron [cytosol] + nickel(2+) [periplasm] | several | - | NKLFFJBJ_04468 or NKLFFJBJ_00927 | -
nickel transport via ABC system (uptake, periplasm) | ATP(4-) [cytosol] + water [cytosol] + nickel(2+) [periplasm] -> ADP(3-) [cytosol] + hydron [cytosol] + nickel(2+) [cytosol] + hydrogenphosphate [cytosol] | several | 3.6.3.24 | (NKLFFJBJ_03961 and NKLFFJBJ_03955 and NKLFFJBJ_03960 and NKLFFJBJ_03956 and NKLFFJBJ_03958) or NKLFFJBJ_04836 | -
Nickle (Ni+2) ABC transporter (periplasm) | ATP(4-) [cytosol] + water [cytosol] + nickel(2+) [cytosol] -> ADP(3-) [cytosol] + hydron [cytosol] + nickel(2+) [periplasm] + hydrogenphosphate [cytosol] | several | 3.6.3.24 | NKLFFJBJ_03927 | -
nickel (+2) transport in via permease (no H+) | nickel(2+) [periplasm] -> nickel(2+) [cytosol] | several | - | NKLFFJBJ_04363 | -
manganese (Mn+2) transport out via proton antiport (periplasm) | hydron [periplasm] + manganese(2+) [cytosol] -> hydron [cytosol] + manganese(2+) [periplasm] | several | - | NKLFFJBJ_04468 or NKLFFJBJ_00927 | -
manganese transport in via permease (no H+) | manganese(2+) [periplasm] -> manganese(2+) [cytosol] | several | - | NKLFFJBJ_03515 | -
phosphate reversible transport via symport (periplasm) | hydron [periplasm] + hydrogenphosphate [periplasm] -> hydron [cytosol] + hydrogenphosphate [cytosol] | several | - | NKLFFJBJ_03980 or NKLFFJBJ_03461 | -
nitrate transport in via nitrite antiport (periplasm) | nitrite [cytosol] + nitrate [periplasm] -> nitrite [periplasm] + nitrate [cytosol] | several | - | NKLFFJBJ_01503 or NKLFFJBJ_01806 | -
Enterochelin Esterase | enterobactin + 3 water -> 3 N-(2,3-dihydroxybenzoyl)-L-serinate + 3 hydron | cytosol | 3.1.1 | NKLFFJBJ_00752 | -
Copper (Cu +1) ABC transporter (periplasm) | ATP(4-) [cytosol] + copper(1+) [cytosol] + water [cytosol] -> ADP(3-) [cytosol] + copper(1+) [periplasm] + hydron [cytosol] + hydrogenphosphate [cytosol] | several | 3.6.3.54 | NKLFFJBJ_00658 | -
Mercury (Hg+2) ABC transporter (periplasm) | ATP(4-) [cytosol] + water [cytosol] + mercury(2+) [cytosol] -> ADP(3-) [cytosol] + hydron [cytosol] + mercury(2+) [periplasm] + hydrogenphosphate [cytosol] | several | - | NKLFFJBJ_03927 | -
silver transport out via proton antiport | silver(1+) [cytosol] + hydron [extracellular space] -> silver(1+) [extracellular space] + hydron [cytosol] | several | - | NKLFFJBJ_00737 and NKLFFJBJ_00739 and NKLFFJBJ_00738 and NKLFFJBJ_00740 | -
ammonia reversible transport (periplasm) | ammonium [periplasm] <-> ammonium [cytosol] | several | - | NKLFFJBJ_00625 | -
phosphate transport via ABC system (uptake, periplasm) | ATP(4-) [cytosol] + water [cytosol] + hydrogenphosphate [periplasm] -> ADP(3-) [cytosol] + hydron [cytosol] + 2 hydrogenphosphate [cytosol] | several | 3.6.3.27 | NKLFFJBJ_04268 and NKLFFJBJ_04270 and NKLFFJBJ_04271 and NKLFFJBJ_04269 | -
tungstate transport via ABC system (periplasm) | ATP(4-) [cytosol] + water [cytosol] + tungstate [periplasm] -> ADP(3-) [cytosol] + hydron [cytosol] + hydrogenphosphate [cytosol] + tungstate [cytosol] | several | 3.6.3.55 | NKLFFJBJ_00995 and NKLFFJBJ_00996 and NKLFFJBJ_00994 | -
molybdate transport via ABC system (periplasm) | ATP(4-) [cytosol] + water [cytosol] + molybdate [periplasm] -> ADP(3-) [cytosol] + hydron [cytosol] + molybdate [cytosol] + hydrogenphosphate [cytosol] | several | 3.6.3.29 | (NKLFFJBJ_00995 and NKLFFJBJ_00996 and NKLFFJBJ_00994) or (NKLFFJBJ_02826 and NKLFFJBJ_02827 and NKLFFJBJ_02828 and NKLFFJBJ_04471) or (NKLFFJBJ_02829 and NKLFFJBJ_02826 and NKLFFJBJ_02827 and NKLFFJBJ_02828) | -
Magnesium (Mg+2) ABC transporter (ubtake, periplasm) | ATP(4-) [cytosol] + water [cytosol] + magnesium(2+) [periplasm] -> ADP(3-) [cytosol] + hydron [cytosol] + magnesium(2+) [cytosol] + hydrogenphosphate [cytosol] | several | 3.6.3.2 | NKLFFJBJ_04836 | -
magnesium (+2) transport in via diffusion | magnesium(2+) [periplasm] -> magnesium(2+) [cytosol] | several | - | NKLFFJBJ_04363 | -
selenatenate transport via ABC system (periplasm) | ATP(4-) [cytosol] + water [cytosol] + selenate [periplasm] -> ADP(3-) [cytosol] + hydron [cytosol] + hydrogenphosphate [cytosol] + selenate [cytosol] | several | - | (NKLFFJBJ_02827 and NKLFFJBJ_02826 and NKLFFJBJ_02829 and NKLFFJBJ_02828) or (NKLFFJBJ_02827 and NKLFFJBJ_02826 and NKLFFJBJ_04471 and NKLFFJBJ_02828) | -
selenate reductase | menaquinol-8 + selenate -> water + menaquinone-8 + selenite(2-) | cytosol | - | NKLFFJBJ_01915 and NKLFFJBJ_01916 and NKLFFJBJ_01918 | -
chloride ion transport in via diffusion (periplasm) | chloride [periplasm] -> chloride [cytosol] | several | - | NKLFFJBJ_01922 | -
phosphate export via facillated diffusion (periplasm) | hydrogenphosphate [cytosol] -> hydrogenphosphate [periplasm] | several | - | NKLFFJBJ_04579 | -
aminoalkylphosphonate N-acetyltransferase | acetyl-CoA(4-) + (aminomethyl)phosphonate(1-) -> (acetamidomethyl)phosphonate(1-) + coenzyme A(4-) | cytosol | - | NKLFFJBJ_04669 | -
selenite ABC transporter (periplasm) | ATP(4-) [cytosol] + water [cytosol] + selenite(2-) [periplasm] -> ADP(3-) [cytosol] + hydron [cytosol] + hydrogenphosphate [cytosol] + selenite(2-) [cytosol] | several | - | (NKLFFJBJ_02827 and NKLFFJBJ_02826 and NKLFFJBJ_02829 and NKLFFJBJ_02828) or (NKLFFJBJ_02827 and NKLFFJBJ_02826 and NKLFFJBJ_04471 and NKLFFJBJ_02828) | -
o2 transport via diffusion (periplasm) | dioxygen [periplasm] <-> dioxygen [cytosol] | several | - | none (spontaneous) | -
Hydrogen sulfide oxidation | hydrogen sulfide + 2 dioxygen -> 2 hydron + sulfate | cytosol | - | - | -
NO transport (diffusion) | nitric oxide [periplasm] <-> nitric oxide [cytosol] | several | - | none (spontaneous) | -
nitrious oxide transport (diffusion) | dinitrogen oxide [periplasm] <-> dinitrogen oxide [cytosol] | several | - | none (spontaneous) | -
SO2 transport via diffusion (periplasm) | sulfur dioxide [periplasm] <-> sulfur dioxide [cytosol] | several | - | none (spontaneous) | -

Genes: NKLFFJBJ_02827, NKLFFJBJ_02828, NKLFFJBJ_02826, NKLFFJBJ_02829, NKLFFJBJ_00995, NKLFFJBJ_00996, NKLFFJBJ_00994, NKLFFJBJ_04471, NKLFFJBJ_04394, NKLFFJBJ_01640, NKLFFJBJ_03756, NKLFFJBJ_01531, NKLFFJBJ_01713, NKLFFJBJ_04294, NKLFFJBJ_03860, NKLFFJBJ_00752, NKLFFJBJ_03508, NKLFFJBJ_00658, NKLFFJBJ_03927, NKLFFJBJ_00287, NKLFFJBJ_03791, NKLFFJBJ_00737, NKLFFJBJ_00739, NKLFFJBJ_00738, NKLFFJBJ_00740, NKLFFJBJ_04468, NKLFFJBJ_00927, NKLFFJBJ_02204, NKLFFJBJ_02203, NKLFFJBJ_02202, NKLFFJBJ_02799, NKLFFJBJ_00863, NKLFFJBJ_00862, NKLFFJBJ_00861, NKLFFJBJ_01453, NKLFFJBJ_00173, NKLFFJBJ_00625, NKLFFJBJ_01503, NKLFFJBJ_03824, NKLFFJBJ_01806, NKLFFJBJ_04268, NKLFFJBJ_04270, NKLFFJBJ_04271, NKLFFJBJ_04269, NKLFFJBJ_03961, NKLFFJBJ_03955, NKLFFJBJ_03960, NKLFFJBJ_03956, NKLFFJBJ_03958, NKLFFJBJ_04836, NKLFFJBJ_02898, NKLFFJBJ_03806, NKLFFJBJ_00209, NKLFFJBJ_01495, NKLFFJBJ_01082, NKLFFJBJ_02817, NKLFFJBJ_03515, NKLFFJBJ_04363, NKLFFJBJ_03668, NKLFFJBJ_00320, NKLFFJBJ_01915, NKLFFJBJ_01916, NKLFFJBJ_01918, NKLFFJBJ_03980, NKLFFJBJ_03461, NKLFFJBJ_01922, NKLFFJBJ_04579, NKLFFJBJ_04669

Subsystem: Inorganic Ion Transport and Metabolism